# Cysteine and methionine metabolism - Burkholderia pseudomallei BPC006
KEGG pathway bpq00270
Organism: Burkholderia pseudomallei BPC006 (Prokaryotes > Bacteria > Betaproteobacteria > Burkholderia)
Derived from the reference map by orthology, which does not show that the pathway is active here.
Only part of this genome's gene assignments is listed here.
Class: Metabolism > Amino acid metabolism

## Reactions
  5'-Methylthioadenosine => S-Methyl-5-thio-D-ribose 1-phosphate. 5'-Methylthioadenosine + Orthophosphate <=> Adenine + S-Methyl-5-thio-D-ribose 1-phosphate (R01402, EC 2.4.2.28). Catalysed by purine-nucleoside/S-methyl-5'-thioadenosine phosphorylase / adenosine deaminase: BPC006_I2249.
  4-Methylthio-2-oxobutanoic acid => L-Methionine. 4-Methylthio-2-oxobutanoic acid + L-Glutamate <=> L-Methionine + 2-Oxoglutarate (R07396, EC 2.6.1.57). Catalysed by aromatic-amino-acid transaminase: BPC006_II0482.
  L-Homocysteine => L-Methionine. 5-Methyltetrahydrofolate + L-Homocysteine <=> Tetrahydrofolate + L-Methionine (R00946, EC 2.1.1.13). Catalysed by 5-methyltetrahydrofolate--homocysteine methyltransferase: BPC006_I0419, BPC006_I0420.
  S-Adenosyl-L-homocysteine => L-Homocysteine. S-Adenosyl-L-homocysteine + H2O <=> Adenosine + L-Homocysteine (R00192, EC 3.13.2.1). Catalysed by adenosylhomocysteinase: BPC006_I3959.
  L-Serine <=> O-Acetyl-L-serine. L-Serine + Acetyl-CoA <=> O-Acetyl-L-serine + CoA (R00586, EC 2.3.1.30). Catalysed by serine O-acetyltransferase: BPC006_II1804.
  S-Adenosyl-L-methionine => N-Acyl-L-homoserine lactone + 5'-Methylthioadenosine. Acyl-[acyl-carrier protein] + S-Adenosyl-L-methionine <=> Acyl-carrier protein + 5'-Methylthioadenosine + N-Acyl-L-homoserine lactone (R08940, EC 2.3.1.184). Catalysed by acyl homoserine lactone synthase: BPC006_II1237, BPC006_II1574.
  2-Oxobutanoate <=> (S)-2-Aminobutanoate. (S)-2-Aminobutanoate + 2-Oxoglutarate <=> 2-Oxobutanoate + L-Glutamate (R10991, EC 2.6.1.42). Catalysed by branched-chain amino acid aminotransferase: BPC006_I0824, BPC006_II2421.
  (S)-2-Aminobutanoate => gamma-L-Glutamyl-L-2-aminobutyrate. ATP + L-Glutamate + (S)-2-Aminobutanoate <=> ADP + Orthophosphate + gamma-L-Glutamyl-L-2-aminobutyrate (R10993, EC 6.3.2.2). Catalysed by glutamate---cysteine ligase: BPC006_I0120, BPC006_I0474.
  Mercaptopyruvate => Pyruvate. Mercaptopyruvate + Thioredoxin <=> Hydrogen sulfide + Pyruvate + Thioredoxin disulfide (R03105, EC 2.8.1.2). Catalysed by thiosulfate/3-mercaptopyruvate sulfurtransferase: BPC006_II2365.
  O-Phospho-L-serine <=> 3-Phosphonooxypyruvate. O-Phospho-L-serine + 2-Oxoglutarate <=> 3-Phosphonooxypyruvate + L-Glutamate (R04173, EC 2.6.1.52). Catalysed by phosphoserine aminotransferase: BPC006_I2610, BPC006_I2987.
  3-Phosphonooxypyruvate <=> 3-Phospho-D-glycerate. 3-Phospho-D-glycerate + NAD+ <=> 3-Phosphonooxypyruvate + NADH + H+ (R01513, EC 1.1.1.95). Catalysed by D-3-phosphoglycerate dehydrogenase / 2-oxoglutarate reductase: BPC006_I0141, BPC006_I1388.
  (2R)-3-Sulfolactate <=> 3-Sulfopyruvate. (2R)-3-Sulfolactate + NAD+ <=> 3-Sulfopyruvate + NADH + H+ (R07136, EC 1.1.1.37). Catalysed by malate dehydrogenase: BPC006_II2309.
